N-Acetylneuraminate, N-Acetylmannosamine, and N-Acetylglucosamine Degradation (SMP0470628)

Organism: Bacteroides sp. 3_1_23
Category: Metabolite Pathway / Metabolic
Propagated by homology from SMP0002044

Summary
The degradation of N-acetylneuraminate begins with its incorporation into the cytosol through a hydrogen symporter. Once inside the cytosol it is degraded by a N-acetylneuraminate lyase resulting in a release of a pyruvic acid and N-acetymannosamine. The latter compound is phosphorylated by an ATP driven N-Acetylmannosamine kinase resulting in the release of an ADP, a hydrogen ion and a N-Acetyl-D-mannosamine 6-phosphate. This phosphorylated compound is then metabolized by a putative N-acetylmannosamine-6-phosphate 2-epimerase resulting in the release of a N-Acetyl-D-glucosamine 6-phosphate. This compound is then deacetylated through a N-acetylglucosamine-6-phosphate deacetylase resulting in the release of an Acetic acid and a glucosamine 6-phosphate This compound can then be deaminated through a glucosamine-6-phosphate deaminase resulting in the release of an ammonium and a beta-D-fructofuranose 6-phosphate which can then be incorporated into the glycolysis pathway.